Arginine and proline metabolism in Escherichia coli UM146
Subsystem of AGORA2 Escherichia coli UM146, a genome-scale metabolic model of Escherichia coli UM146, version 2.01. It holds 34 reactions and 31 genes.

reaction | equation | compartment | EC | gene rule | PMID
5DOAN: 5-deoxyadenosine nuclosidase | 5-Deoxyadenosine + H2O => 5-deoxyribose + Adenine | cytosol | - | - | -
ACONMT: Trans-aconitate methyltransferase | trans-Aconitate + S-Adenosyl-L-methionine => E-3-carboxy-2-pentenedioate 6-methyl ester + S-Adenosyl-L-homocysteine | cytosol | 2.1.1.144 | UM146_RS09710 | -
ACOTA: acetylornithine transaminase | N(2)-acetyl-L-ornithine + 2-Oxoglutarate <=> 2-acetamido-5-oxopentanoate + L-glutamate | cytosol | 2.6.1.11 | 869729.3.4307_7.peg | -
GLU5K: glutamate 5-kinase | ATP + L-glutamate => ADP + L-Glutamate 5-phosphate | cytosol | 2.7.2.11 | 869729.3.3424.peg | -
G5SDr: Glutamate-5-semialdehyde dehydrogenase, reversible | L-Glutamate 5-phosphate + H+ + NADPH <=> L-Glutamate 5-semialdehyde + NADP+ + phosphate | cytosol | 1.2.1.41 | UM146_RS16585 | -
ORNTAC: ornithine transacetylase | N(2)-acetyl-L-ornithine + L-glutamate <=> N-acetyl-L-glutamate(2-) + Ornithine | cytosol | 2.3.1.35 | 869729.3.4306_17.peg | -
ACGK: acetylglutamate kinase | N-acetyl-L-glutamate(2-) + ATP => N-acetyl-L-gamma-glutamyl phosphate(3-) + ADP | cytosol | 2.7.2.8 | UM146_RS20810 | -
ADMDC: Adenosylmethionine Decarboxylase | S-Adenosyl-L-methionine + H+ => S-Adenosylmethioninamine + CO2 | cytosol | 4.1.1.50 | UM146_RS24270 | -
ALPHNH: allophanate hydrolase | Allophanate + H2O + 3 H+ => 2 CO2 + 2 Ammonium | cytosol | 3.5.1.54 | UM146_RS14555 and UM146_RS14550 | -
AMID: amidase | 4-Guanidinobutanamide + H2O => 4-Guanidinobutanoate + Ammonium | cytosol | 3.5.1.4 | UM146_RS16695 | -
AMID2: amidase | H2O + 2-Phenylacetamide => Ammonium + phenylacetate | cytosol | 3.5.1.4 | UM146_RS16695 | -
AMID4: amidase | Acetamide + H2O => Acetate + Ammonium | cytosol | 3.5.1.4 | UM146_RS16695 | -
AMID5: amidase | Acrylamide + H2O => acrylate + Ammonium | cytosol | 3.5.1.4 | UM146_RS16695 | -
ARGDA: Arginine deiminase | L-arginine + H2O => L-citrulline + Ammonium | cytosol | 3.5.3.6 | UM146_RS22315 | -
ARGDC: arginine decarboxylase | L-arginine + H+ => agmatinium(2+) + CO2 | cytosol | 4.1.1.19 | UM146_RS21590 or UM146_RS01900 | -
AGMT: agmatinase | agmatinium(2+) + H2O => Putrescine + Urea | cytosol | 3.5.3.11 | UM146_RS01910 | -
PTRCTA: Putrescine Transaminase | 2-Oxoglutarate + Putrescine => 4-Aminobutanal + L-glutamate | cytosol | 2.6.1.29 | UM146_RS00980 | -
AST: Arginine succinyltransferase | L-arginine + Succinyl-CoA => CoA + H+ + N2-Succinyl-L-arginine | cytosol | 2.3.1.109 | UM146_RS08690 | -
SADH: Succinylarginine dihydrolase | 2 H2O + 2 H+ + N2-Succinyl-L-arginine => CO2 + 2 Ammonium + N2-Succinyl-L-ornithine | cytosol | 2.6.1.69 | UM146_RS08700 | -
SOTA: Succinylornithine transaminase | 2-Oxoglutarate + N2-Succinyl-L-ornithine => L-glutamate + N2-Succinyl-L-glutamate 5-semialdehyde | cytosol | 2.6.1.81 | UM146_RS08685 | -
SGSAD: Succinylglutamic semialdehyde dehydrogenase | H2O + NAD+ + N2-Succinyl-L-glutamate 5-semialdehyde => 2 H+ + NADH + N2-Succinyl-L-glutamate | cytosol | 1.2.1.71 | UM146_RS08695 | -
SGDS: Succinylglutamate desuccinylase | H2O + N2-Succinyl-L-glutamate => L-glutamate + Succinate | cytosol | 3.5.1.96 | UM146_RS08705 | -
CBMKr: Carbamate kinase | ATP + CO2 + Ammonium <=> ADP + Carbamoyl phosphate + 2 H+ | cytosol | 2.7.2.2 | UM146_RS16255 or UM146_RS20075 or UM146_RS15330 or UM146_RS22310 | -
EHGLAT: L-Erythro-4-Hydroxyglutamate:2-Oxoglutarate Aminotransferase | 2-Oxoglutarate + erythro-4-hydroxy-L-glutamate(1-) => 4-hydroxy-2-oxoglutarate(2-) + L-glutamate | cytosol | 2.6.1.1 | UM146_RS13380 | -
DDPGA: 2-dehydro-3-deoxy-phosphogluconate aldolase | 4-hydroxy-2-oxoglutarate(2-) <=> glyoxylate + Pyruvate | cytosol | 4.1.2.14 | UM146_RS08145 and UM146_RS08145 | -
MTAN: methylthioadenosine nucleosidase | 5-Methylthioadenosine + H2O => 5-Methylthio-D-ribose + Adenine | cytosol | 3.2.2.16 | UM146_RS24465 and UM146_RS24465 | -
P5CRyr: L-ProlineNADP+ 5-oxidoreductase | NADP+ + L-proline <=> 1-Pyrroline-5-carboxylate + 2 H+ + NADPH | cytosol | 1.5.1.2 | UM146_RS16010 | -
PRO1x: L-ProlineNAD+ 5-Oxidoreductase | NAD+ + L-proline => 1-Pyrroline-5-carboxylate + 2 H+ + NADH | cytosol | 1.5.1.2, 1.5.99.8 | UM146_RS16010 | -
PROD2: Proline Dehydrogenase | FAD + L-proline => 1-Pyrroline-5-carboxylate + FADH2 + H+ | cytosol | 1.5.-.-, 1.5.99.8 | UM146_RS13000 | -
PROD3: Proline dehydrogenase (trans-4-Hydroxy-L-proline) | trans-4-hydroxy-L-proline + FAD <=> L-1-Pyrroline-3-hydroxy-5-carboxylate + FADH2 + H+ | cytosol | 1.5.99.8 | UM146_RS13000 | -
GSPMDA: Glutathionylspermidine amidase | Glutathionylspermidine + H2O => Reduced glutathione + Spermidine | cytosol | 3.5.1.78 | UM146_RS01490 | -
GSPMDS: Glutathionylspermidine synthetase | ATP + Reduced glutathione + Spermidine => ADP + Glutathionylspermidine + H+ + phosphate | cytosol | 6.3.1.8 | UM146_RS01490 | -
SPMDAT1: Spermidine acetyltransferase | Acetyl-CoA + Spermidine => N(1)-acetylspermidinium(2+) + CoA + H+ | cytosol | 2.3.1.57 | UM146_RS09535 | -
SPMDAT2: Spermidine acetyltransferase (N8) | Acetyl-CoA + Spermidine => CoA + H+ + N(8)-acetylspermidinium(2+) | cytosol | 2.3.1.57, 2.6.1.29 | UM146_RS09535 | -